Vibrio vulnificus YJ016 SEED model (ModelSEED/ProjectNotebooks): Biotin biosynthesis
Organism: Vibrio vulnificus YJ016
4 reactions and 4 genes.

1. 6-Carboxyhexanoyl-CoA:L-alanine C-carboxyhexanoyltransferase, EC 2.3.1.47
   L-Alanine + H+ + Pimeloyl-CoA -> CoA + CO2 + 8-Amino-7-oxononanoate  (cytosol)
   Genes: peg.1396

2. S-Adenosyl-L-methionine:8-amino-7-oxononanoate aminotransferase, EC 2.6.1.62
   S-Adenosyl-L-methionine + 8-Amino-7-oxononanoate <-> 7-8-Diaminononanoate + S-Adenosyl-4-methylthio-2-oxobutanoate  (cytosol)
   Genes: peg.5625

3. 7,8-Diaminononanoate:carbon-dioxide cyclo-ligase, EC 6.3.3.3
   ATP + CO2 + 7-8-Diaminononanoate -> ADP + Phosphate + 3 H+ + Dethiobiotin  (cytosol)
   Genes: peg.1398

4. Biotin:CoA ligase (AMP-forming), EC 6.2.1.11
   PPi + Biotinyl-5-AMP -> ATP + H+ + BIOT  (cytosol)
   Genes: peg.3235